One subsystem of Bacteroides_ovatus (ChildrenGutMicrobialGEMs), a genome-scale metabolic model of Bacteroides ovatus: 12 reactions.

reaction | equation | compartment | EC | gene rule | PMID
L-aspartate oxidase | L-Aspartate + O2 -> H+ + Iminoaspartate + H2O2 | cyrosol | 1.4.3.16 | - | -
quinolinate synthase | Iminoaspartate + Glycerone-phosphate -> H+ + 2 H2O + Phosphate + Quinolinate | cyrosol | 2.5.1.72 | - | -
Nicotinate-nucleotide:pyrophosphate phosphoribosyltransferase | 2 H+ + Quinolinate + PRPP -> CO2 + PPi + Nicotinate ribonucleotide | cyrosol | 2.4.2.19 | - | -
ATP:nicotinamide-nucleotide adenylyltransferase | ATP + Nicotinate ribonucleotide <-> PPi + Deamido-NAD | cyrosol | 2.7.7.1 | - | -
Deamino-NAD+:ammonia ligase (AMP-forming) | ATP + NH3 + Deamido-NAD -> PPi + NAD + AMP | cyrosol | 6.3.1.5 | - | -
Deamido-NAD+:L-glutamine amido-ligase (AMP-forming) | ATP + H2O + L-Glutamine + Deamido-NAD -> PPi + NAD + L-Glutamate + AMP | cyrosol | 6.3.5.1 | - | -
Nicotinate D-ribonucleotide phosphohydrolase | H2O + Nicotinate ribonucleotide <-> H+ + Phosphate + Nicotinate D-ribonucleoside | cyrosol | 3.1.3.5 | - | -
Nicotinate D-ribonucleoside:orthophosphate ribosyltransferase | Phosphate + Nicotinate D-ribonucleoside <-> Niacin + Ribose 1-phosphate | cyrosol | 2.4.2.1 | - | -
Nicotinate D-ribonucleotide:pyrophosphate phosphoribosyltransferase | PPi + Nicotinate ribonucleotide <-> H+ + Niacin + PRPP | cyrosol | 2.4.2.11 | - | -
N-Ribosylnicotinamide:orthophosphate ribosyltransferase | Phosphate + N-Ribosylnicotinamide <-> Ribose 1-phosphate + Nicotinamide | cyrosol | 2.4.2.1 | - | -
Nicotinamide ribonucleotide phosphohydrolase | H2O + Nicotinamide ribonucleotide -> H+ + Phosphate + N-Ribosylnicotinamide | cyrosol | 3.1.3.5 | - | -
ATP:NAD+ 2'-phosphotransferase | ATP + NAD <-> ADP + NADP | cyrosol | 2.7.1.23 | - | -

Subsystem: Nicotinate and nicotinamide metabolism